# Cardiolipin Biosynthesis CL(18:1(9Z)/20:4(5Z,8Z,11Z,14Z)/18:2(9Z,12Z)/18:2(9Z,12Z)) (SMP0029136, PW030013)

Organism: Homo sapiens
Category: Metabolic

## Description
Cardiolipin (CL) is an important component of the inner mitochondrial membrane where it constitutes about 20% of the total lipid composition. It is essential for the optimal function of numerous enzymes that are involved in mitochondrial energy metabolism. (Wikipedia) Cardiolipin biosynthesis occurs mainly in the mitochondria, but there also exists an alternative synthesis route for CDP-diacylglycerol that takes place in the endoplasmic reticulum. This second route may supplement this pathway. All membrane-localized enzymes are coloured dark green in the image. First, dihydroxyacetone phosphate (or glycerone phosphate) from glycolysis is used by the cytosolic enzyme glycerol-3-phosphate dehydrogenase [NAD(+)] to synthesize sn-glycerol 3-phosphate. Second, the mitochondrial outer membrane enzyme glycerol-3-phosphate acyltransferase esterifies an acyl-group to the sn-1 position of sn-glycerol 3-phosphate to form 1-acyl-sn-glycerol 3-phosphate (lysophosphatidic acid or LPA). Third, the enzyme 1-acyl-sn-glycerol-3-phosphate acyltransferase converts LPA into phosphatidic acid (PA or 1,2-diacyl-sn-glycerol 3-phosphate) by esterifying an acyl-group to the sn-2 position of the glycerol backbone. PA is then transferred to the inner mitochondrial membrane to continue cardiolipin synthesis. Fourth, magnesium-dependent phosphatidate cytidylyltransferase catalyzes the conversion of PA into CDP-diacylglycerol. Fifth, CDP-diacylglycerol--glycerol-3-phosphate 3-phosphatidyltransferase synthesizes phosphatidylglycerophosphate (PGP). Sixth, phosphatidylglycerophosphatase and protein-tyrosine phosphatase dephosphorylates PGP to form phosphatidylglycerol (PG). Last, cardiolipin synthase catalyzes the synthesis of cardiolipin by transferring a phosphatidyl group from a second CDP-diacylglycerol to PG. It requires a divalent metal cation cofactor.

## Reactions and transport
1. NADH + Dihydroxyacetone phosphate + Hydrogen Ion => NAD + Glycerol 3-phosphate; catalysed by Glycerol-3-phosphate dehydrogenase [NAD(+)], cytoplasmic (GPD1)
2. Oleoyl-CoA + Glycerol 3-phosphate => Coenzyme A + LPA(18:1(9Z)/0:0); catalysed by Glycerol-3-phosphate acyltransferase 1, mitochondrial (GPAM)
3. LPA(18:1(9Z)/0:0) + Arachidonyl-CoA => PA(18:1(9Z)/20:4(5Z,8Z,11Z,14Z)) + Coenzyme A; catalysed by 1-acyl-sn-glycerol-3-phosphate acyltransferase epsilon (AGPAT5)
4. PA(18:1(9Z)/20:4(5Z,8Z,11Z,14Z)) + Cytidine triphosphate => CDP-DG(18:1(9Z)/20:4(5Z,8Z,11Z,14Z)) + Pyrophosphate; catalysed by Phosphatidate cytidylyltransferase 2 (CDS2); EC 2.7.7.41
5. CDP-DG(18:1(9Z)/20:4(5Z,8Z,11Z,14Z)) + Glycerol 3-phosphate => Cytidine monophosphate + PGP(18:1(9Z)/20:4(5Z,8Z,11Z,14Z)); catalysed by CDP-diacylglycerol--glycerol-3-phosphate 3-phosphatidyltransferase, mitochondrial (PGS1); EC 2.7.8.5
6. Water + PGP(18:1(9Z)/20:4(5Z,8Z,11Z,14Z)) => Phosphate + PG(18:1(9Z)/20:4(5Z,8Z,11Z,14Z)); catalysed by Phosphatidylglycerophosphatase and protein-tyrosine phosphatase 1 (PTPMT1)
7. CDP-DG(18:2(9Z,12Z)/18:2(9Z,12Z)) + PG(18:1(9Z)/20:4(5Z,8Z,11Z,14Z)) => Cytidine monophosphate + CL(18:1(9Z)/20:4(5Z,8Z,11Z,14Z)/18:2(9Z,12Z)/18:2(9Z,12Z)); catalysed by Cardiolipin synthase (CRLS1)

## Linked pathways
Glycolysis via Dihydroxyacetone phosphate

## Proteins
Phosphatidate cytidylyltransferase 2 (CDS2, O95674); Cardiolipin synthase (CRLS1, Q9UJA2); CDP-diacylglycerol--glycerol-3-phosphate 3-phosphatidyltransferase, mitochondrial (PGS1, Q32NB8); Glycerol-3-phosphate acyltransferase 1, mitochondrial (GPAM, Q9HCL2); Glycerol-3-phosphate dehydrogenase [NAD(+)], cytoplasmic (GPD1, P21695); Phosphatidylglycerophosphatase and protein-tyrosine phosphatase 1 (PTPMT1, Q8WUK0); 1-acyl-sn-glycerol-3-phosphate acyltransferase epsilon (AGPAT5, Q9NUQ2)

## Metabolites
Arachidonyl-CoA; CDP-DG(18:1(9Z)/20:4(5Z,8Z,11Z,14Z)); CDP-DG(18:2(9Z,12Z)/18:2(9Z,12Z)); CL(18:1(9Z)/20:4(5Z,8Z,11Z,14Z)/18:2(9Z,12Z)/18:2(9Z,12Z)); Coenzyme A; Cytidine monophosphate; Cytidine triphosphate; Dihydroxyacetone phosphate; Glycerol 3-phosphate; Hydrogen Ion; LPA(18:1(9Z)/0:0); NAD; NADH; Oleoyl-CoA; PA(18:1(9Z)/20:4(5Z,8Z,11Z,14Z)); PG(18:1(9Z)/20:4(5Z,8Z,11Z,14Z)); PGP(18:1(9Z)/20:4(5Z,8Z,11Z,14Z)); Phosphate; Pyrophosphate; Water

## References
PMID 16678169, PMID 21173190, PMID 22409430, PMID 18238778, PMID 16460752, PMID 24549054, PMID 7772607, PMID 14702039, PMID 17974005